Pyruvate metabolism in Lactiplantibacillus plantarum
Subsystem of Lactobacillus plantarum strain PC520 (Tjmoutinho/Lactobacillus), a genome-scale metabolic model of Lactiplantibacillus plantarum. It holds 9 reactions and 20 genes.
The model file names no subsystems; reactions are grouped by the subsystem or pathway that their identifiers have in BiGG, VMH, KEGG or MetaCyc, so a group may be only a fragment of its pathway.

reaction | equation | compartment | EC | gene rule | PMID
rxn00146_c: (R)-Lactate:ferricytochrome-c 2-oxidoreductase | 2 Cytochrome c3+ + D-Lactate ⇌ Pyruvate + 2 H+ + 2 Cytochrome c2+ | cytosol | 1.1.2.4 | 1590_._601_._peg_._1138 or 1590_._601_._peg_._2280 | -
rxn00152_c: Pyruvate:oxygen 2-oxidoreductase (phosphorylating) | O2 + Phosphate + Pyruvate + H+ → CO2 + H2O2 + Acetylphosphate | cytosol | 1.2.3.3 | 1590_._601_._peg_._1117 or 1590_._601_._peg_._1120 or 1590_._601_._peg_._249 or 1590_._601_._peg_._251 or 1590_._601_._peg_._2783 | -
rxn00147_c: ATP:pyruvate,water phosphotransferase | H2O + ATP + Pyruvate → Phosphate + AMP + Phosphoenolpyruvate + 3 H+ | cytosol | 2.7.9.2 | 1590_._601_._peg_._2167 | -
rxn00500_c: (R)-Lactate:NAD+ oxidoreductase | NAD + D-Lactate ⇌ NADH + Pyruvate + H+ | cytosol | 1.1.1.28 | (1590_._601_._peg_._1138 or 1590_._601_._peg_._2280) or (1590_._601_._peg_._1138 or 1590_._601_._peg_._2280) | -
rxn00145_c: (S)-Lactate:ferricytochrome-c 2-oxidoreductase | 2 Cytochrome c3+ + L-Lactate ⇌ Pyruvate + 2 H+ + 2 Cytochrome c2+ | cytosol | 1.1.2.3 | 1590_._601_._peg_._1352 or 1590_._601_._peg_._1490 or 1590_._601_._peg_._2550 or 1590_._601_._peg_._661 or 1590_._601_._peg_._820 | -
rxn00157_c: Acetyl-CoA:formate C-acetyltransferase | Acetyl-CoA + Formate ⇌ CoA + Pyruvate | cytosol | 2.3.1.54 | (1590_._601_._peg_._2758 or 1590_._601_._peg_._29) or (1590_._601_._peg_._2756 or 1590_._601_._peg_._30) | -
rxn00162_c: oxaloacetate carboxy-lyase (pyruvate-forming) | Oxaloacetate + H+ → CO2 + Pyruvate | cytosol | 1.1.1.38, 1.1.1.40, 4.1.1.112 | 1590_._601_._peg_._2012 | -
rxn00159_c: (S)-malate:NAD+ oxidoreductase (decarboxylating) | NAD + L-Malate → NADH + CO2 + Pyruvate | cytosol | 1.1.1.38, 1.1.1.39 | 1590_._601_._peg_._1367 | -
rxn00161_c: (S)-Malate:NADP+ oxidoreductase(oxaloacetate-decarboxylating) | NADP + L-Malate → NADPH + CO2 + Pyruvate | cytosol | 1.1.1.40 | 1590_._601_._peg_._1355 | -